# Cardiolipin Biosynthesis CL(15:0/18:0/18:1(11Z)/22:0) (SMP0097966, PW098989)

Organism: Drosophila melanogaster
Category: Metabolic

## Description
Cardiolipin (CL) is an important component of the inner mitochondrial membrane where it constitutes about 20% of the total lipid composition. It is essential for the optimal function of numerous enzymes that are involved in mitochondrial energy metabolism (Wikipedia). Cardiolipin biosynthesis occurs mainly in the mitochondria, but there also exists an alternative synthesis route for CDP-diacylglycerol that takes place in the endoplasmic reticulum. This second route may supplement this pathway. All membrane-localized enzymes are coloured dark green in the image. First, dihydroxyacetone phosphate (or glycerone phosphate) from glycolysis is used by the cytosolic enzyme glycerol-3-phosphate dehydrogenase [NAD(+)] to synthesize sn-glycerol 3-phosphate. Second, the mitochondrial outer membrane enzyme glycerol-3-phosphate acyltransferase esterifies an acyl-group to the sn-1 position of sn-glycerol 3-phosphate to form 1-acyl-sn-glycerol 3-phosphate (lysophosphatidic acid or LPA). Third, the enzyme 1-acyl-sn-glycerol-3-phosphate acyltransferase converts LPA into phosphatidic acid (PA or 1,2-diacyl-sn-glycerol 3-phosphate) by esterifying an acyl-group to the sn-2 position of the glycerol backbone. PA is then transferred to the inner mitochondrial membrane to continue cardiolipin synthesis. Fourth, magnesium-dependent phosphatidate cytidylyltransferase catalyzes the conversion of PA into CDP-diacylglycerol. Fifth, CDP-diacylglycerol--glycerol-3-phosphate 3-phosphatidyltransferase synthesizes phosphatidylglycerophosphate (PGP). Sixth, phosphatidylglycerophosphatase and protein-tyrosine phosphatase dephosphorylates PGP to form phosphatidylglycerol (PG). Last, cardiolipin synthase catalyzes the synthesis of cardiolipin by transferring a phosphatidyl group from a second CDP-diacylglycerol to PG. It requires a divalent metal cation cofactor.

## Reactions and transport
1. NADH + Dihydroxyacetone phosphate + Hydrogen Ion => NAD + Glycerol 3-phosphate; catalyst: Glycerol-3-phosphate dehydrogenase [NAD(+)], cytoplasmic (Gpdh)
2. Pentadecanoyl-CoA + Glycerol 3-phosphate => Coenzyme A + LPA(15:0/0:0); catalyst: BcDNA.GH07066 (mino)
3. Stearoyl-CoA + LPA(15:0/0:0) => PA(15:0/18:0) + Coenzyme A; catalyst: 1-acyl-sn-glycerol-3-phosphate acyltransferase (Agpat1)
4. Transport: PA(15:0/18:0) [Mitochondrial Outer Membrane] => PA(15:0/18:0) [Mitochondrial Inner Membrane]
5. PA(15:0/18:0) + Cytidine triphosphate => CDP-DG(15:0/18:0) + Pyrophosphate; catalyst: Phosphatidate cytidylyltransferase (CdsA-RA); EC 2.7.7.41
6. CDP-DG(15:0/18:0) + Glycerol 3-phosphate => Cytidine monophosphate + PGP(15:0/18:0); catalyst: CDP-diacylglycerol--glycerol-3-phosphate 3-phosphatidyltransferase (PL D); EC 2.7.8.5
7. Water + PGP(15:0/18:0) => PG(15:0/18:0) + Phosphate; catalyst: Phosphatidylglycerophosphatase and protein-tyrosine phosphatase 1 (PTPMT1)
8. CDP-DG(18:1(11Z)/22:0) + PG(15:0/18:0) => Cytidine monophosphate + CL(15:0/18:0/18:1(11Z)/22:0); catalyst: Probable cardiolipin synthase (CMP-forming) (CLS)

## Linked pathways
Glycolysis via Dihydroxyacetone phosphate

## Proteins
Phosphatidate cytidylyltransferase (CdsA-RA, B6IDT4); BcDNA.GH07066 (mino, Q9Y137); 1-acyl-sn-glycerol-3-phosphate acyltransferase (Agpat1, Q9VYJ4); Glycerol-3-phosphate dehydrogenase [NAD(+)], cytoplasmic (Gpdh, Q9VML0); CDP-diacylglycerol--glycerol-3-phosphate 3-phosphatidyltransferase (PL D, Q9VE36); Phosphatidylglycerophosphatase and protein-tyrosine phosphatase 1 (PTPMT1, Q9VCI6); Probable cardiolipin synthase (CMP-forming) (CLS, Q9VBN4)

## Metabolites
CDP-DG(15:0/18:0); CDP-DG(18:1(11Z)/22:0); CL(15:0/18:0/18:1(11Z)/22:0); Coenzyme A; Cytidine monophosphate; Cytidine triphosphate; Dihydroxyacetone phosphate; Glycerol 3-phosphate; Hydrogen Ion; LPA(15:0/0:0); NAD; NADH; PA(15:0/18:0); PG(15:0/18:0); PGP(15:0/18:0); Pentadecanoyl-CoA; Phosphate; Pyrophosphate; Stearoyl-CoA; Water